Phenylpropanoid biosynthesis in Salmonella enterica subsp enterica serovar Enteritidis str 629163
Subsystem of AGORA2 Salmonella enterica subsp enterica serovar Enteritidis str 629163, a genome-scale metabolic model of Salmonella enterica subsp enterica serovar Enteritidis str 629163, version 2.01. It holds 4 reactions and 2 genes.

1. Coniferyl aldehyde:NADP oxidoreductase (CALDHOR)
   Coniferaldehyde + H2O + NADP+ <-> Ferulate + 2 H+ + NADPH  (cytosol)
   Genes: SEEE9163_RS40485 or WP_000173208.1

2. Coniferyl aldehyde:NAD oxidoreductase (CALDOR)
   Coniferaldehyde + H2O + NAD+ <-> Ferulate + 2 H+ + NADH  (cytosol)
   Genes: SEEE9163_RS40485 or WP_000173208.1

3. sinapoyl aldehyde:NADP oxidoreductase (SALDOR)
   H2O + NADP+ + Sinapaldehyde <-> 2 H+ + NADPH + Sinapate  (cytosol)
   Genes: WP_000173208.1 or SEEE9163_RS40485

4. sinapoyl aldehyde:NAD oxidoreductase (SPLALDOR)
   H2O + NAD+ + Sinapaldehyde <-> 2 H+ + NADH + Sinapate  (cytosol)
   Genes: SEEE9163_RS40485 or WP_000173208.1